Nucleotide metabolism - Streptomonospora litoralis
KEGG pathway strr01232
Organism: Streptomonospora litoralis (Prokaryotes > Bacteria > Actinomycetota > Streptomonospora)
Projected from a reference pathway through KEGG orthologs, so not all of it need apply to this organism.
Class: Pathway map

Deoxyribonucleotide biosynthesis, ADP/GDP/CDP/UDP => dATP/dGTP/dCTP/dUTP (module M00053, complete in this genome):
Step 1: ADP => dADP. dADP + Thioredoxin disulfide + H2O <=> Thioredoxin + ADP (R02017, EC 1.17.4.1). Catalysed by ribonucleoside-diphosphate reductase alpha chain: nrdJ (EKD16_17610); ribonucleoside-diphosphate reductase beta chain: nrdB (EKD16_02220).
Step 2: dADP <=> dATP. ATP + dADP <=> ADP + dATP (R01137, EC 2.7.4.6). Catalysed by nucleoside-diphosphate kinase: ndk (EKD16_17885).
Step 3: New starting compound: GDP => dGDP. dGDP + Thioredoxin disulfide + H2O <=> GDP + Thioredoxin (R02019, EC 1.17.4.1). Catalysed by ribonucleoside-diphosphate reductase alpha chain: nrdJ; ribonucleoside-diphosphate reductase beta chain: nrdB.
Step 4: dGDP <=> dGTP. ATP + dGDP <=> ADP + dGTP (R01857, EC 2.7.4.6). Catalysed by nucleoside-diphosphate kinase: ndk.
Step 5: New starting compound: CDP => dCDP. dCDP + Thioredoxin disulfide + H2O <=> Thioredoxin + CDP (R02024, EC 1.17.4.1). Catalysed by ribonucleoside-diphosphate reductase alpha chain: nrdJ; ribonucleoside-diphosphate reductase beta chain: nrdB.
Step 6: dCDP <=> dCTP. ATP + dCDP <=> ADP + dCTP (R02326, EC 2.7.4.6). Catalysed by nucleoside-diphosphate kinase: ndk.
Step 7: New starting compound: UDP <=> dUDP. dUDP + Thioredoxin disulfide + H2O <=> Thioredoxin + UDP (R02018, EC 1.17.4.1). Catalysed by ribonucleoside-diphosphate reductase alpha chain: nrdJ; ribonucleoside-diphosphate reductase beta chain: nrdB.
Step 8: dUDP <=> dUTP. ATP + dUDP <=> ADP + dUTP (R02331, EC 2.7.4.6). Catalysed by nucleoside-diphosphate kinase: ndk.

Pyrimidine deoxyribonucleotide biosynthesis, UDP => dTTP (module M00938, complete in this genome):
Step 1: UDP <=> dUDP. Reaction R02018 (nrdJ, nrdB), as in step 7 of module M00053.
Step 2: dUDP <=> dUTP. Reaction R02331 (ndk), as in step 8 of module M00053.
Step 3: dUTP => dUMP. dUTP + H2O <=> dUMP + Diphosphate (R02100, EC 3.6.1.23). Catalysed by dUTP diphosphatase: dut (EKD16_14770).
Step 4: dUMP => dTMP. 5,10-Methylenetetrahydrofolate + dUMP + NADPH + H+ <=> Tetrahydrofolate + dTMP + NADP+ (R06613, EC 2.1.1.148). Catalysed by thymidylate synthase (FAD): thyX (EKD16_11730).
Step 5: dTMP => dTDP. ATP + dTMP <=> ADP + dTDP (R02094, EC 2.7.4.9). Catalysed by dTMP kinase: tmk (EKD16_21735).
Step 6: dTDP <=> dTTP. ATP + dTDP <=> ADP + dTTP (R02093, EC 2.7.4.6). Catalysed by nucleoside-diphosphate kinase: ndk.

Guanine ribonucleotide biosynthesis, IMP => GDP,GTP (module M00050, complete in this genome):
Step 1: IMP => Xanthosine 5'-phosphate. IMP + NAD+ + H2O <=> Xanthosine 5'-phosphate + NADH + H+ (R01130, EC 1.1.1.205). Catalysed by IMP dehydrogenase: guaB1 (EKD16_02730), EKD16_02735.
Step 2: Xanthosine 5'-phosphate => GMP. ATP + Xanthosine 5'-phosphate + Ammonia <=> AMP + Diphosphate + GMP (R01230, EC 6.3.5.2). Catalysed by GMP synthase (glutamine-hydrolysing): guaA (EKD16_02905). Alternatively: ATP + Xanthosine 5'-phosphate + L-Glutamine + H2O <=> AMP + Diphosphate + GMP + L-Glutamate (R01231, EC 6.3.5.2). Catalysed by GMP synthase (glutamine-hydrolysing): guaA.
Step 3: GMP <=> GDP. ATP + GMP <=> ADP + GDP (R00332, EC 2.7.4.8). Catalysed by guanylate kinase: gmk (EKD16_10260).
Step 4: GDP <=> GTP. ATP + GDP <=> ADP + GTP (R00330, EC 2.7.4.6). Catalysed by nucleoside-diphosphate kinase: ndk.

Pyrimidine ribonucleotide biosynthesis, UMP => UDP/UTP,CDP/CTP (module M00052, complete in this genome):
Step 1: UMP <=> UDP. ATP + UMP <=> ADP + UDP (R00158, EC 2.7.4.22). Catalysed by uridylate kinase: pyrH (EKD16_19480).
Step 2: UDP <=> UTP. ATP + UDP <=> ADP + UTP (R00156, EC 2.7.4.6). Catalysed by nucleoside-diphosphate kinase: ndk.
Step 3: UTP => CTP. ATP + UTP + Ammonia <=> ADP + Orthophosphate + CTP (R00571, EC 6.3.4.2). Catalysed by CTP synthase: pyrG (EKD16_11080). Alternatively: ATP + UTP + L-Glutamine + H2O <=> ADP + Orthophosphate + CTP + L-Glutamate (R00573, EC 6.3.4.2). Catalysed by CTP synthase: pyrG.
Step 4: CTP <=> CDP. ATP + CDP <=> ADP + CTP (R00570, EC 2.7.4.6). Catalysed by nucleoside-diphosphate kinase: ndk.

Adenine ribonucleotide degradation, AMP => Urate (module M00958, complete in this genome):
Step 1: AMP => IMP. Reaction R00181. No gene is listed for this step.
Step 2: IMP => Inosine. IMP + H2O <=> Inosine + Orthophosphate (R01126, EC 3.1.3.5). Catalysed by 5'-nucleotidase: nagD (EKD16_12000).
Step 3: From the substrate of step 1: AMP => Adenosine. AMP + H2O <=> Adenosine + Orthophosphate (R00183, EC 3.1.3.5). Catalysed by 5'-nucleotidase: nagD.
Step 4: Adenosine => Inosine. Adenosine + H2O <=> Inosine + Ammonia (R01560, EC 3.5.4.4). Catalysed by adenosine deaminase: EKD16_03095, EKD16_13040, EKD16_19785, EKD16_21120; purine-nucleoside/S-methyl-5'-thioadenosine phosphorylase / adenosine deaminase: yfiH (EKD16_10550).
Step 5: Inosine <=> Hypoxanthine. Inosine + Orthophosphate <=> Hypoxanthine + alpha-D-Ribose 1-phosphate (R01863, EC 2.4.2.1). Catalysed by purine-nucleoside phosphorylase: punA1 (EKD16_03105), punA2 (EKD16_07135); purine-nucleoside/S-methyl-5'-thioadenosine phosphorylase / adenosine deaminase: yfiH.
Step 6: Hypoxanthine => Xanthine. Hypoxanthine + NAD+ + H2O <=> Xanthine + NADH + H+ (R01768, EC 1.17.1.4). Catalysed by xanthine dehydrogenase YagR molybdenum-binding subunit: xdhA (EKD16_12550); xanthine dehydrogenase YagS FAD-binding subunit: hcrB1 (EKD16_12545), hcrB2 (EKD16_13780); xanthine dehydrogenase YagT iron-sulfur-binding subunit: cutS2 (EKD16_12540).
Step 7: Xanthine => Urate. Xanthine + NAD+ + H2O <=> Urate + NADH + H+ (R02103, EC 1.17.1.4). Catalysed by xanthine dehydrogenase YagR molybdenum-binding subunit: xdhA; xanthine dehydrogenase YagS FAD-binding subunit: hcrB1, hcrB2; xanthine dehydrogenase YagT iron-sulfur-binding subunit: cutS2.

Adenine ribonucleotide biosynthesis, IMP => ADP,ATP (module M00049, complete in this genome):
Step 1: IMP => N6-(1,2-Dicarboxyethyl)-AMP. GTP + IMP + L-Aspartate <=> GDP + Orthophosphate + N6-(1,2-Dicarboxyethyl)-AMP (R01135, EC 6.3.4.4). Catalysed by adenylosuccinate synthase: purA (EKD16_23945).
Step 2: N6-(1,2-Dicarboxyethyl)-AMP => AMP. N6-(1,2-Dicarboxyethyl)-AMP <=> Fumarate + AMP (R01083, EC 4.3.2.2). Catalysed by adenylosuccinate lyase: purB (EKD16_23955).
Step 3: AMP <=> ADP. ATP + AMP <=> 2 ADP (R00127, EC 2.7.4.3). Catalysed by adenylate kinase: adk (EKD16_20925).
Step 4: ADP <=> ATP. ATP + NDP <=> ADP + Nucleoside triphosphate (R00331, EC 2.7.4.6). Catalysed by nucleoside-diphosphate kinase: ndk.

Guanine ribonucleotide degradation, GMP => Urate (module M00959, partly present):
Step 1: GMP => Guanosine. GMP + H2O <=> Guanosine + Orthophosphate (R01227, EC 3.1.3.5). Catalysed by 5'-nucleotidase: nagD.
Step 2: Guanosine <=> Guanine. Guanosine + Orthophosphate <=> Guanine + alpha-D-Ribose 1-phosphate (R02147, EC 2.4.2.1). Catalysed by purine-nucleoside phosphorylase: punA1, punA2; purine-nucleoside/S-methyl-5'-thioadenosine phosphorylase / adenosine deaminase: yfiH.
Step 3: Guanine => Xanthine. Reaction R01676. No gene is listed for this step.
Step 4: Xanthine => Urate. Reaction R02103 (xdhA, hcrB1, hcrB2, cutS2), as in step 7 of module M00958.

Further reactions:
Adenine <=> AMP. AMP + Diphosphate <=> Adenine + 5-Phospho-alpha-D-ribose 1-diphosphate (R00190, EC 2.4.2.7). Catalysed by adenine phosphoribosyltransferase: apt (EKD16_16710).
Hypoxanthine => IMP. IMP + Diphosphate <=> Hypoxanthine + 5-Phospho-alpha-D-ribose 1-diphosphate (R01132, EC 2.4.2.8). Catalysed by hypoxanthine phosphoribosyltransferase: hpt (EKD16_21655).
GMP => IMP. IMP + Ammonia + NADP+ <=> GMP + NADPH + H+ (R01134, EC 1.7.1.7). Catalysed by GMP reductase: guaB2 (EKD16_04975).
dGTP => Deoxyguanosine. dGTP + H2O <=> Deoxyguanosine + Triphosphate (R01856, EC 3.1.5.1). Catalysed by dGTPase: dgt (EKD16_07730).
dGMP => Deoxyguanosine. dGMP + H2O <=> Deoxyguanosine + Orthophosphate (R01968, EC 3.1.3.5). Catalysed by 5'-nucleotidase: nagD.
Deoxyguanosine <=> Guanine. Deoxyguanosine + Orthophosphate <=> Guanine + 2-Deoxy-D-ribose 1-phosphate (R01969, EC 2.4.2.1). Catalysed by purine-nucleoside phosphorylase: punA1, punA2.
Guanine => GMP. GMP + Diphosphate <=> Guanine + 5-Phospho-alpha-D-ribose 1-diphosphate (R01229, EC 2.4.2.8). Catalysed by hypoxanthine phosphoribosyltransferase: hpt.
dGMP <=> dGDP. ATP + dGMP <=> ADP + dGDP (R02090, EC 2.7.4.8). Catalysed by guanylate kinase: gmk.
Cytosine => Uracil. Cytosine + H2O <=> Uracil + Ammonia (R00974, EC 3.5.4.1). Catalysed by cytosine/creatinine deaminase: tadA2 (EKD16_03930).
Uracil => UMP. UMP + Diphosphate <=> Uracil + 5-Phospho-alpha-D-ribose 1-diphosphate (R00966, EC 2.4.2.9). Catalysed by uracil phosphoribosyltransferase: upp (EKD16_24815); pyrimidine operon attenuation protein / uracil phosphoribosyltransferase: pyrR (EKD16_10215).
UMP => Uridine. UMP + H2O <=> Uridine + Orthophosphate (R00963, EC 3.1.3.5). Catalysed by 5'-nucleotidase: nagD.
CMP => Cytidine. CMP + H2O <=> Cytidine + Orthophosphate (R00511, EC 3.1.3.5). Catalysed by 5'-nucleotidase: nagD.
CMP <=> CDP. ATP + CMP <=> ADP + CDP (R00512, EC 2.7.4.25). Catalysed by CMP/dCMP kinase: cmk2 (EKD16_11130).
Cytidine => Uridine. Cytidine + H2O <=> Uridine + Ammonia (R01878, EC 3.5.4.5). Catalysed by cytidine deaminase: cdd (EKD16_07150).
dUMP => dUDP. ATP + dUMP <=> ADP + dUDP (R02098, EC 2.7.4.9). Catalysed by dTMP kinase: tmk.
dUMP => Deoxyuridine. dUMP + H2O <=> Deoxyuridine + Orthophosphate (R02102, EC 3.1.3.5). Catalysed by 5'-nucleotidase: nagD.
dCMP => Deoxycytidine. dCMP + H2O <=> Deoxycytidine + Orthophosphate (R01664, EC 3.1.3.5). Catalysed by 5'-nucleotidase: nagD.
dCMP <=> dCDP. ATP + dCMP <=> ADP + dCDP (R01665, EC 2.7.4.25). Catalysed by CMP/dCMP kinase: cmk2.
Deoxycytidine => Deoxyuridine. Deoxycytidine + H2O <=> Deoxyuridine + Ammonia (R02485, EC 3.5.4.5). Catalysed by cytidine deaminase: cdd.
dCTP => dUTP. dCTP + H2O <=> dUTP + Ammonia (R02325, EC 3.5.4.13). Catalysed by dCTP deaminase: dcd (EKD16_23505).
dTMP => Thymidine. dTMP + H2O <=> Thymidine + Orthophosphate (R01569, EC 3.1.3.5). Catalysed by 5'-nucleotidase: nagD.
Thymidine <=> Thymine. Thymidine + Orthophosphate <=> Thymine + 2-Deoxy-D-ribose 1-phosphate (R01570, EC 2.4.2.4). Catalysed by thymidine phosphorylase: pdp (EKD16_07145).
Adenosine <=> AMP. ATP + Adenosine <=> ADP + AMP (R00185, EC 2.7.1.20). Catalysed by adenosine kinase: adoK (EKD16_09940).
Adenosine <=> Adenine. Adenosine + Orthophosphate <=> Adenine + alpha-D-Ribose 1-phosphate (R01561, EC 2.4.2.1). Catalysed by purine-nucleoside phosphorylase: punA1, punA2; purine-nucleoside/S-methyl-5'-thioadenosine phosphorylase / adenosine deaminase: yfiH.
Xanthine => Xanthosine 5'-phosphate. Xanthosine 5'-phosphate + Diphosphate <=> Xanthine + 5-Phospho-alpha-D-ribose 1-diphosphate (R02142, EC 2.4.2.8). Catalysed by hypoxanthine phosphoribosyltransferase: hpt.
Xanthosine 5'-phosphate => Xanthosine. Xanthosine 5'-phosphate + H2O <=> Xanthosine + Orthophosphate (R02719, EC 3.1.3.5). Catalysed by 5'-nucleotidase: nagD.
Xanthosine <=> Xanthine. Xanthosine + Orthophosphate <=> Xanthine + alpha-D-Ribose 1-phosphate (R02297, EC 2.4.2.1). Catalysed by purine-nucleoside phosphorylase: punA1, punA2.
XTP => Xanthosine 5'-phosphate. XTP + H2O <=> Xanthosine 5'-phosphate + Diphosphate (R02720, EC 3.6.1.66). Catalysed by XTP/dITP diphosphohydrolase: EKD16_05515.
dIDP <=> dITP. ATP + dIDP <=> ADP + dITP (R03530, EC 2.7.4.6). Catalysed by nucleoside-diphosphate kinase: ndk.
dITP => 2'-Deoxyinosine 5'-phosphate. dITP + H2O <=> 2'-Deoxyinosine 5'-phosphate + Diphosphate (R03531, EC 3.6.1.66). Catalysed by XTP/dITP diphosphohydrolase: EKD16_05515.
2'-Deoxyinosine 5'-phosphate => Deoxyinosine. 2'-Deoxyinosine 5'-phosphate + H2O <=> Deoxyinosine + Orthophosphate (R12958, EC 3.1.3.5). Catalysed by 5'-nucleotidase: nagD.
Deoxyinosine <=> Hypoxanthine. Deoxyinosine + Orthophosphate <=> Hypoxanthine + 2-Deoxy-D-ribose 1-phosphate (R02748, EC 2.4.2.1). Catalysed by purine-nucleoside phosphorylase: punA1, punA2.
IDP <=> ITP. ATP + IDP <=> ADP + ITP (R00722, EC 2.7.4.6). Catalysed by nucleoside-diphosphate kinase: ndk.
dAMP <=> dADP. ATP + dAMP <=> ADP + dADP (R01547, EC 2.7.4.3). Catalysed by adenylate kinase: adk.
dAMP => Deoxyadenosine. dAMP + H2O <=> Deoxyadenosine + Orthophosphate (R02088, EC 3.1.3.5). Catalysed by 5'-nucleotidase: nagD.
Deoxyadenosine => Deoxyinosine. Deoxyadenosine + H2O <=> Deoxyinosine + Ammonia (R02556, EC 3.5.4.4). Catalysed by adenosine deaminase: EKD16_03095, EKD16_13040, EKD16_19785, EKD16_21120.
Deoxyadenosine <=> Adenine. Deoxyadenosine + Orthophosphate <=> Adenine + 2-Deoxy-D-ribose 1-phosphate (R02557, EC 2.4.2.1). Catalysed by purine-nucleoside phosphorylase: punA1, punA2.

Modules complete in this genome:
Adenine ribonucleotide biosynthesis, IMP => ADP,ATP (M00049)
Guanine ribonucleotide biosynthesis, IMP => GDP,GTP (M00050)
Pyrimidine ribonucleotide biosynthesis, UMP => UDP/UTP,CDP/CTP (M00052)
Deoxyribonucleotide biosynthesis, ADP/GDP/CDP/UDP => dATP/dGTP/dCTP/dUTP (M00053)
Pyrimidine deoxyribonucleotide biosynthesis, UDP => dTTP (M00938)
Adenine ribonucleotide degradation, AMP => Urate (M00958)
